GCA_900106755.1 (dienerlab/2026_strain_course): L-threonine biosynthesis
Organism: an organism or community that the file does not name
3 reactions and 1 gene.

1. ATP:L-homoserine O-phosphotransferase, EC 2.7.1.39
   ATP + L-Homoserine => H+ + ADP + O-Phospho-L-homoserine  (cytosol)
   KEGG R01771; MetaNetX MNXR100737

2. O-phospho-L-homoserine phosphate-lyase (adding water;L-threonine-forming), EC 4.2.3.1
   H2O + O-Phospho-L-homoserine <=> Phosphate + L-Threonine  (cytosol)
   Genes: FNNN01000024_1_62
   KEGG R01466; MetaNetX MNXR104846

3. O-Phospho-4-hydroxy-L-threonine phospho-lyase (adding water), EC 4.2.3.1
   H2O + 4-(Phosphonooxy)-threonine <=> Phosphate + 4-Hydroxy-L-threonine  (cytosol)
   Genes: FNNN01000024_1_62
   KEGG R05086; MetaNetX MNXR95024